AGORA2 Escherichia coli O55 H7 str 3256 97: Peptide metabolism
Organism: Escherichia coli O55 H7 str 3256 97
18 reactions and 8 genes.

1. Hydrolysis of L-alanyl-L-aspartate, EC 3.4.11.23
   L-alanyl-L-aspartate + H2O <=> L-alanine + L-aspartate  (cytosol)
   Genes: ECO7815_RS23040 or ECO7815_RS07920 or ECO7815_RS19090 or ECO7815_RS04290 or ECO7815_RS07040 or ECO7815_RS04835 or ECO7815_RS18430 or (ECO7815_RS07725 or ECO7815_RS04835)

2. Hydrolysis of L-alanyl-L-glutamine, EC 3.4.11.23
   L-alanyl-L-glutamine + H2O <=> L-alanine + L-glutamine  (cytosol)
   Genes: ECO7815_RS23040 or ECO7815_RS07920 or ECO7815_RS19090 or ECO7815_RS04290 or ECO7815_RS07040 or ECO7815_RS04835 or ECO7815_RS18430 or (ECO7815_RS07725 or ECO7815_RS04835)

3. Hydrolysis of L-alanyl-L-glutamate, EC 3.4.11.23
   L-alanyl-L-glutamate + H2O <=> L-alanine + L-glutamate  (cytosol)
   Genes: ECO7815_RS23040 or ECO7815_RS07920 or ECO7815_RS19090 or ECO7815_RS04290 or ECO7815_RS07040 or ECO7815_RS04835 or ECO7815_RS18430 or (ECO7815_RS07725 or ECO7815_RS04835)

4. Hydrolysis of L-alanylglycine, EC 3.4.11.23
   L-alanylglycine + H2O <=> L-alanine + Glycine  (cytosol)
   Genes: ECO7815_RS23040 or ECO7815_RS07920 or ECO7815_RS19090 or ECO7815_RS04290 or ECO7815_RS07040 or ECO7815_RS04835 or ECO7815_RS18430 or (ECO7815_RS04835 or ECO7815_RS07725)

5. Hydrolysis of L-alanyl-L-histidine, EC 3.4.11.23
   L-alanyl-L-histidine + H2O <=> L-alanine + L-histidine  (cytosol)
   Genes: ECO7815_RS23040 or ECO7815_RS07920 or ECO7815_RS19090 or ECO7815_RS04290 or ECO7815_RS07040 or ECO7815_RS04835 or ECO7815_RS18430 or (ECO7815_RS07725 or ECO7815_RS04835)

6. Hydrolysis of L-alanyl-L-leucine, EC 3.4.11.23
   L-alanyl-L-leucine + H2O <=> L-alanine + L-leucine  (cytosol)
   Genes: ECO7815_RS23040 or ECO7815_RS07920 or ECO7815_RS19090 or ECO7815_RS04290 or ECO7815_RS07040 or ECO7815_RS04835 or ECO7815_RS18430 or (ECO7815_RS04835 or ECO7815_RS07725)

7. Hydrolysis of L-alanyl-L-threonine, EC 3.4.11.23
   L-alanyl-L-threonine + H2O <=> L-alanine + L-threonine  (cytosol)
   Genes: ECO7815_RS23040 or ECO7815_RS07920 or ECO7815_RS19090 or ECO7815_RS04290 or ECO7815_RS07040 or ECO7815_RS04835 or ECO7815_RS18430 or (ECO7815_RS04835 or ECO7815_RS07725)

8. Hydrolysis of L-methionyl-L-alanine, EC 3.4.11.23
   H2O + L-methionyl-L-alanine <=> L-alanine + L-methionine  (cytosol)
   Genes: ECO7815_RS23040 or ECO7815_RS07920 or ECO7815_RS19090 or ECO7815_RS04290 or ECO7815_RS07040 or ECO7815_RS04835 or ECO7815_RS18430 or (ECO7815_RS07725 or ECO7815_RS04835)

9. Hydrolysis of Glycyl-L-methionine, EC 3.4.11.23
   Glycyl-L-methionine + H2O <=> Glycine + L-methionine  (cytosol)
   Genes: ECO7815_RS23040 or ECO7815_RS07920 or ECO7815_RS19090 or ECO7815_RS04290 or ECO7815_RS07040 or ECO7815_RS04835 or ECO7815_RS18430 or (ECO7815_RS04835 or ECO7815_RS07725)

10. Hydrolysis of Glycyl-L-asparagine, EC 3.4.11.23
   Glycyl-L-asparagine + H2O <=> L-asparagine + Glycine  (cytosol)
   Genes: ECO7815_RS23040 or ECO7815_RS07920 or ECO7815_RS19090 or ECO7815_RS04290 or ECO7815_RS07040 or ECO7815_RS04835 or ECO7815_RS18430 or (ECO7815_RS04835 or ECO7815_RS07725)

11. Hydrolysis of Glycyl-L-aspartate, EC 3.4.11.23
   Glycyl-L-aspartate + H2O <=> L-aspartate + Glycine  (cytosol)
   Genes: ECO7815_RS23040 or ECO7815_RS07920 or ECO7815_RS19090 or ECO7815_RS04290 or ECO7815_RS07040 or ECO7815_RS04835 or ECO7815_RS18430 or (ECO7815_RS04835 or ECO7815_RS07725)

12. Hydrolysis of Glycyl-L-glutamine, EC 3.4.11.23
   Glycyl-L-glutamine + H2O <=> L-glutamine + Glycine  (cytosol)
   Genes: ECO7815_RS23040 or ECO7815_RS07920 or ECO7815_RS19090 or ECO7815_RS04290 or ECO7815_RS07040 or ECO7815_RS04835 or ECO7815_RS18430 or (ECO7815_RS07725 or ECO7815_RS04835)

13. Hydrolysis of Glycyl-L-glutamate, EC 3.4.11.23
   Glycyl-L-glutamate + H2O <=> L-glutamate + Glycine  (cytosol)
   Genes: ECO7815_RS23040 or ECO7815_RS07920 or ECO7815_RS19090 or ECO7815_RS04290 or ECO7815_RS07040 or ECO7815_RS04835 or ECO7815_RS18430 or (ECO7815_RS07725 or ECO7815_RS04835)

14. Hydrolysis of Glycylleucine, EC 3.4.11.2
   Glycylleucine + H2O <=> Glycine + L-leucine  (cytosol)
   Genes: ECO7815_RS23040 or ECO7815_RS07920 or ECO7815_RS19090 or ECO7815_RS04290 or ECO7815_RS07040 or ECO7815_RS04835 or ECO7815_RS18430 or (ECO7815_RS04835 or ECO7815_RS07725)

15. Hydrolysis of Glycylphenylalanine, EC 3.4.11.2
   Glycylphenylalanine + H2O <=> Glycine + L-phenylalanine  (cytosol)
   Genes: ECO7815_RS23040 or ECO7815_RS07920 or ECO7815_RS19090 or ECO7815_RS04290 or ECO7815_RS07040 or ECO7815_RS04835 or ECO7815_RS18430 or (ECO7815_RS04835 or ECO7815_RS07725)

16. Hydrolysis of Prolylglycine, EC 3.4.13.18
   Glycylproline + H2O <=> Glycine + L-proline  (cytosol)
   Genes: ECO7815_RS23040 or ECO7815_RS07920 or ECO7815_RS19090 or ECO7815_RS04290 or ECO7815_RS07040 or ECO7815_RS04835 or ECO7815_RS18430 or (ECO7815_RS04835 or ECO7815_RS07725)

17. Hydrolysis of Glycyl-L-tyrosine, EC 3.4.11.23
   Glycyl-L-tyrosine + H2O <=> Glycine + L-tyrosine  (cytosol)
   Genes: ECO7815_RS23040 or ECO7815_RS07920 or ECO7815_RS19090 or ECO7815_RS04290 or ECO7815_RS07040 or ECO7815_RS04835 or ECO7815_RS18430 or (ECO7815_RS04835 or ECO7815_RS07725)

18. Gly-Cys aminopeptidase
   Gly-Cys + H2O => L-cysteine + Glycine  (cytosol)
   Genes: ECO7815_RS23040 or ECO7815_RS07920 or ECO7815_RS19090 or ECO7815_RS04290 or ECO7815_RS07040 or ECO7815_RS04835 or ECO7815_RS18430 or (ECO7815_RS04835 or ECO7815_RS07725)

Genes: ECO7815_RS23040, ECO7815_RS07920, ECO7815_RS19090, ECO7815_RS04290, ECO7815_RS07040, ECO7815_RS04835, ECO7815_RS18430, ECO7815_RS07725